572010.4 (emmamglass/ProbioticsAndWomensHealth): Thiamine metabolism
Organism: Slackia isoflavoniconvertens
9 reactions and 8 genes.
The model file names no subsystems; reactions are grouped by the subsystem or pathway that their identifiers have in BiGG, VMH, KEGG or MetaCyc, so a group may be only a fragment of its pathway.
Gene identifiers with a prefix, such as cbac:JI75_06225, appear to be sequence matches in KEGG and can belong to other species.

reaction | equation | compartment | EC | gene rule | PMID
rxn28046_c: Hydroxymethylpyrimidine Kinase (Phosphorylating) | Toxopyrimidine + ATP <=> ADP + H+ + 4-Amino-5-phosphomethyl-2-methylpyrimidine | cytosol | 2.7.1.49 | cbac:JI75_06225 | -
rxn28109_c: Hydroxymethylpyrimidine Phosphokinase | 4-Amino-5-phosphomethyl-2-methylpyrimidine + ATP <=> 4-Amino-2-methyl-5-diphosphomethylpyrimidine + ADP | cytosol | 2.7.4.7 | cbac:JI75_06225 | -
rxn29006_c: Tmp-Ppase | 4-Methyl-5--2-phosphoethyl-thiazole + H+ + 4-Amino-2-methyl-5-diphosphomethylpyrimidine <=> PPi + Thiamine phosphate | cytosol | 2.5.1.3 | eyy:EGYY_09740 | -
rxn38718_c: ATP:thiamin-phosphate phosphotransferase | Thiamine phosphate + ATP => ADP + TPP | cytosol | 2.7.4.16 | pchi:PC41400_04875 | -
rxn32226_c: Thiamine Pyrophosphokinase | Thiamin + ATP <=> TPP + AMP + H+ | cytosol | 2.7.6.2 | shi:Shel_08960 | -
rxn31790_c: Thiamin Diphosphate Phosphohydrolase | H2O + TPP <=> Phosphate + H+ + Thiamine phosphate | cytosol | 3.6.1.15 | psuu:Psuf_007680 or shi:Shel_01420 | -
rxn33098_c: Rxnqt-4191.D | H2O + Thiamine phosphate => Phosphate + H+ + Thiamin | cytosol | 3.1.3.-, 3.1.3.100, 3.1.3.2 | psuu:Psuf_007680 or shi:Shel_01420 | -
rxn27845_c: 1-Deoxy-D-Xylulose-5-Phosphate Synthase | Pyruvate + H+ + Glyceraldehyde3-phosphate => CO2 + 1-deoxy-D-xylulose5-phosphate | cytosol | 2.2.1.7 | shi:Shel_08020 | -
rxn31983_c: Hydroxyethylthiazole Kinase | 4-Methyl-5--2-hydroxyethyl-thiazole + ATP <=> ADP + H+ + 4-Methyl-5--2-phosphoethyl-thiazole | cytosol | 2.7.1.50 | ele:Elen_2063 | -